Nitrogen metabolism in an organism or community that the file does not name
Subsystem of Model Exported from COBRA Toolbox (emilpaulitz/PCM), a genome-scale metabolic model of an organism or community that the file does not name. It holds 16 reactions and 8 genes.

1. L-glutamate:ferredoxin oxidoreductase (transaminating), EC 1.4.7.1
   alpha-Ketoglutarate, 2-Oxoglutarate + Glutamine + 2 H+, proton + 2 Reduced ferredoxin + 0.30047 prot_G00454 => 2 Glutamate + 2 Oxidized ferredoxin  (chloroplast)
   Genes: ATBur_0_2G39900

2. L-glutamate:NAD+ oxidoreductase (deaminating), EC 1.4.1.14, 1.4.1.2, 1.4.1.3
   H2O, water + Glutamate + NAD+ + 0.414779 prot_Q9LV03 => NADH + alpha-Ketoglutarate, 2-Oxoglutarate + H+, proton + Ammonia  (chloroplast)
   Genes: At5g53460
   Note: Imported from aragem model, gpr from Uniprot

3. L-glutamate:ferredoxin oxidoreductase (transaminating), EC 1.4.7.1
   alpha-Ketoglutarate, 2-Oxoglutarate + Glutamine + 2 H+, proton + 2 Reduced ferredoxin + 0.298873 prot_G01238 => 2 Glutamate + 2 Oxidized ferredoxin  (chloroplast)
   Genes: ATBur_0_5G13080

4. L-glutamate:NADP+ oxidoreductase (deaminating), EC 1.4.1.13, 1.4.1.3, 1.4.1.4
   H2O, water + NADP+ + Glutamate + 0.44804 prot_standard => NADPH + alpha-Ketoglutarate, 2-Oxoglutarate + H+, proton + Ammonia  (chloroplast)
   Note: Imported from aragem model, gpr from Uniprot

5. L-glutamate:ferredoxin oxidoreductase (transaminating), EC 1.4.7.1
   alpha-Ketoglutarate, 2-Oxoglutarate + Glutamine + 2 H+, proton + 2 Reduced ferredoxin + 0.40953 prot_G01503 => 2 Glutamate + 2 Oxidized ferredoxin  (chloroplast)
   Genes: ATBur_0_5G52300

6. L-glutamate:NAD+ oxidoreductase (transaminating), EC 1.4.1.14
   NADH + alpha-Ketoglutarate, 2-Oxoglutarate + Glutamine + H+, proton + 0.801508 prot_G01503 => 2 Glutamate + NAD+  (chloroplast)
   Genes: ATBur_0_5G52300

7. L-glutamate:NADP+ oxidoreductase (transaminating), EC 1.4.1.13
   NADPH + alpha-Ketoglutarate, 2-Oxoglutarate + Glutamine + H+, proton + 1.33903 prot_G01503 => NADP+ + 2 Glutamate  (chloroplast)
   Genes: ATBur_0_5G52300

8. L-glutamate:NAD+ oxidoreductase (deaminating) (reversible), EC 1.4.1.14, 1.4.1.2, 1.4.1.3
   NADH + alpha-Ketoglutarate, 2-Oxoglutarate + H+, proton + Ammonia + 0.168154 prot_Q9LV03 => H2O, water + Glutamate + NAD+  (chloroplast)
   Genes: At5g53460
   Note: Imported from aragem model, gpr from Uniprot

9. carbon-dioxide:ammonia ligase (ADP-forming,carbamate-phosphorylating), EC 6.3.4.16
   H2O, water + 2 Adenosine 5-triphosphate + CO2, carbon dioxide + Ammonia + 6.30003 prot_Q42601 => 2 Adenosine 5-diphosphate + Orthophosphate + 3 H+, proton + Carbamoyl phosphate  (chloroplast)
   Genes: At1g29900
   Note: Imported from aragem model, gpr from Uniprot

10. ATP:carbamate phosphotransferase (reversible), EC 6.3.5.5
   Adenosine 5-diphosphate + H+, proton + Carbamoyl phosphate + 3.20594 prot_G00370 => Adenosine 5-triphosphate + Carbamate  (chloroplast)
   Genes: ATBur_0_1G36520

11. ATP:carbamate phosphotransferase, EC 6.3.5.5
   Adenosine 5-triphosphate + Carbamate + 3.20594 prot_G00370 => Adenosine 5-diphosphate + H+, proton + Carbamoyl phosphate  (chloroplast)
   Genes: ATBur_0_1G36520

12. ATP:carbamate phosphotransferase (reversible), EC 6.3.5.5
   Adenosine 5-diphosphate + H+, proton + Carbamoyl phosphate + 1.25706 prot_G00704 => Adenosine 5-triphosphate + Carbamate  (chloroplast)
   Genes: ATBur_0_3G36790

13. ATP:carbamate phosphotransferase, EC 6.3.5.5
   Adenosine 5-triphosphate + Carbamate + 1.25706 prot_G00704 => Adenosine 5-diphosphate + H+, proton + Carbamoyl phosphate  (chloroplast)
   Genes: ATBur_0_3G36790

14. L-glutamate:NADP+ oxidoreductase (deaminating) (reversible), EC 1.4.1.13, 1.4.1.3, 1.4.1.4
   NADPH + alpha-Ketoglutarate, 2-Oxoglutarate + H+, proton + Ammonia + 0.44804 prot_standard => H2O, water + NADP+ + Glutamate  (chloroplast)
   Note: Imported from aragem model, gpr from Uniprot

15. carbonate hydro-lyase (carbon-dioxide-forming) (reversible), EC 4.2.1.1
   H2O, water + CO2, carbon dioxide + 2.6822 prot_G00880 => H+, proton + Bicarbonate  (chloroplast)
   Genes: ATBur_0_3G10570

16. carbonate hydro-lyase (carbon-dioxide-forming), EC 4.2.1.1
   H+, proton + Bicarbonate + 26.822 prot_G00880 => H2O, water + CO2, carbon dioxide  (chloroplast)
   Genes: ATBur_0_3G10570

Genes: ATBur_0_2G39900, ATBur_0_5G13080, ATBur_0_5G52300, At1g29900, At5g53460, ATBur_0_1G36520, ATBur_0_3G36790, ATBur_0_3G10570